Phenylpropanoid biosynthesis in an organism or community that the file does not name
Subsystem of 1496.6006.PATRIC.KEGGprot.bhi (csbl/cdifficile_diet_interactions), a genome-scale metabolic model of an organism or community that the file does not name. It holds 4 reactions and 4 genes.
The model file names no subsystems; reactions are grouped by the subsystem or pathway that their identifiers have in BiGG, VMH, KEGG or MetaCyc, so a group may be only a fragment of its pathway.
Identifiers like din:Selin_2041 are KEGG genes, often of other species, which seem to stand in for this genome's matching genes.

- 4-Coumarate + H+ => 4-Vinylphenol + CO2 in the cytosol. phenylacrylic acid decarboxylase (EC 4.1.1.-), encoded by din:Selin_2041.
- Caffeate + H+ => 3,4-Dihydroxystyrene + CO2 in the cytosol. rxn02415 (EC 4.1.1.-), encoded by din:Selin_2041.
- beta-D-Glucosyl-2-coumarinate + H2O <=> 2-Coumarinate + beta-D-Glucose in the cytosol. Beta-D-Glucosyl-2-Coumarinate Glucohydrolase (EC 3.2.1.21), encoded by noa:BKM31_32915 or now:GBF35_11770.
- 5-Hydroxyferuloyl-CoA + S-Adenosyl-L-methionine <=> Sinapoyl-CoA + S-Adenosyl-homocysteine + H+ in the cytosol. S-Adenosyl-L-Methionine:Caffeoyl-Coa 3-O-Methyltransferase (EC 2.1.1.104), encoded by bce:BC4378.